detoxification of reactive carbonyls in chloroplasts in an organism or community that the file does not name
Subsystem of C_beijerinckii_791 (DriesClose/Validation-PaRMMoSaHN), a genome-scale metabolic model of an organism or community that the file does not name. It holds 29 reactions and 6 genes.

reaction | equation | compartment | EC | gene rule | PMID
Ethanol:NADP+ oxidoreductase | NADP + Ethanol ⇌ H+ + NADPH + Acetaldehyde | cytosol | 1.1.1.2 | HFBJIN_09995 or HFBJIN_12605 | -
Glycerol:NAD+ oxidoreductase | NAD + Glycerol ⇌ H+ + NADH + D-Glyceraldehyde | cytosol | 1.1.1.1 | HFBJIN_01535 or HFBJIN_08115 or HFBJIN_18060 or HFBJIN_19080 | -
Glycerol:NADP+ oxidoreductase | NADP + Glycerol ⇌ H+ + NADPH + D-Glyceraldehyde | cytosol | 1.1.1.2 | HFBJIN_09995 or HFBJIN_12605 or HFBJIN_18060 or HFBJIN_19080 | -
Xylitol:NADP+ oxidoreductase | NADP + Xylitol ⇌ H+ + NADPH + Xylose | cytosol | 1.1.1.21, 1.1.1.139 | HFBJIN_18060 or HFBJIN_19080 | -
L-Arabitol:NAD+ 1-oxidoreductase | NAD + L-Lyxitol ⇌ H+ + NADH + L-Arabinose | cytosol | 1.1.1.21, 1.1.1.139 | HFBJIN_18060 or HFBJIN_19080 | -
L-Arabitol:NADP+ 1-oxidoreductase | NADP + L-Lyxitol ⇌ H+ + NADPH + L-Arabinose | cytosol | 1.1.1.21, 1.1.1.139 | HFBJIN_18060 or HFBJIN_19080 | -
D-Glucitol:NADP+ 1-oxidoreductase | NADP + Sorbitol ⇌ H+ + D-Glucose + NADPH | cytosol | 1.1.1.21, 1.1.1.139 | HFBJIN_18060 or HFBJIN_19080 | -
Propane-1,2-diol:NAD+ 1-oxidoreductase | NADP + 1,2-Propanediol ⇌ H+ + NADPH + Lactaldehyde | cytosol | 1.1.1.21, 1.1.1.139 | HFBJIN_18060 or HFBJIN_19080 | -
Lactaldehyde:NAD+ 1-oxidoreductase | NAD + Lactaldehyde ⇌ H+ + NADH + 2-Oxopropanal | cytosol | 1.1.1.21, 1.1.1.139 | HFBJIN_18060 or HFBJIN_19080 | -
(R)-Lactaldehyde:NAD+ oxidoreductase | NAD + D-Lactaldehyde ⇌ H+ + NADH + 2-Oxopropanal | cytosol | 1.1.1.78 | HFBJIN_18060 or HFBJIN_19080 | -
Lactaldehyde:NAD+ 1-oxidoreductase | NAD + L-Lactaldehyde ⇌ H+ + NADH + 2-Oxopropanal | cytosol | 1.1.1.21, 1.1.1.139 | HFBJIN_18060 or HFBJIN_19080 | -
indole-3-ethanol:NADP+ oxidoreductase | NADP + Tryptophol ⇌ H+ + NADPH + Indoleacetaldehyde | cytosol | 1.1.1.2 | HFBJIN_09995 or HFBJIN_12605 | -
6-Hydroxyhexanoate:NADP+ oxidoreductase | NADP + 6-Hydroxyhexanoate ⇌ H+ + NADPH + 6-Oxohexanoate | cytosol | 1.1.1.2 | HFBJIN_09995 or HFBJIN_12605 | -
Alditol:NAD+ 1-oxidoreductase | NAD + Alditol ⇌ H+ + NADH + Aldose | cytosol | 1.1.1.21, 1.1.1.139 | HFBJIN_18060 or HFBJIN_19080 | -
Alditol:NADP+ 1-oxidoreductase | NADP + Alditol ⇌ H+ + NADPH + Aldose | cytosol | 1.1.1.21, 1.1.1.139 | HFBJIN_18060 or HFBJIN_19080 | -
galactitol:NAD+ 1-oxidoreductase | H+ + NADH + Galactose ⇌ NAD + Dulcose | cytosol | 1.1.1.21, 1.1.1.139 | HFBJIN_18060 or HFBJIN_19080 | -
galactitol:NADP+ 1-oxidoreductase | H+ + NADPH + Galactose ⇌ NADP + Dulcose | cytosol | 1.1.1.21, 1.1.1.139 | HFBJIN_18060 or HFBJIN_19080 | -
galactitol:NAD+ 1-oxidoreductase | H+ + NADH + beta D-Galactose ⇌ NAD + Dulcose | cytosol | 1.1.1.21, 1.1.1.139 | HFBJIN_18060 or HFBJIN_19080 | -
galactitol:NAD+ 1-oxidoreductase | H+ + NADH + alpha-D-Galactose ⇌ NAD + Dulcose | cytosol | 1.1.1.21, 1.1.1.139 | HFBJIN_18060 or HFBJIN_19080 | -
galactitol:NADP+ 1-oxidoreductase | H+ + NADPH + beta D-Galactose ⇌ NADP + Dulcose | cytosol | 1.1.1.21, 1.1.1.139 | HFBJIN_18060 or HFBJIN_19080 | -
galactitol:NADP+ 1-oxidoreductase | H+ + NADPH + alpha-D-Galactose ⇌ NADP + Dulcose | cytosol | 1.1.1.21, 1.1.1.139 | HFBJIN_18060 or HFBJIN_19080 | -
xylitol:NADP+ oxidoreductase | NADP + Xylitol ⇌ H+ + NADPH + alpha-D-Xylose | cytosol | 1.1.1.21, 1.1.1.139 | HFBJIN_18060 or HFBJIN_19080 | -
xylitol:NADP+ oxidoreductase | NADP + Xylitol ⇌ H+ + NADPH + beta-D-Xylose | cytosol | 1.1.1.21, 1.1.1.139 | HFBJIN_18060 or HFBJIN_19080 | -
L-Arabitol:NAD+ 1-oxidoreductase | NAD + L-Lyxitol ⇌ H+ + NADH + beta-L-Arabinose | cytosol | 1.1.1.21, 1.1.1.139 | HFBJIN_18060 or HFBJIN_19080 | -
L-Arabitol:NADP+ 1-oxidoreductase | NADP + L-Lyxitol ⇌ H+ + NADPH + beta-L-Arabinose | cytosol | 1.1.1.21, 1.1.1.139 | HFBJIN_18060 or HFBJIN_19080 | -
L-Arabitol:NAD+ 1-oxidoreductase | NAD + L-Lyxitol ⇌ H+ + NADH + alpha-L-Arabinose | cytosol | 1.1.1.21, 1.1.1.139 | HFBJIN_18060 or HFBJIN_19080 | -
L-Arabitol:NADP+ 1-oxidoreductase | NADP + L-Lyxitol ⇌ H+ + NADPH + alpha-L-Arabinose | cytosol | 1.1.1.21, 1.1.1.139 | HFBJIN_18060 or HFBJIN_19080 | -
Propane-1,2-diol:NAD+ 1-oxidoreductase | NADP + (2S)-propane-1,2-diol ⇌ H+ + NADPH + L-Lactaldehyde | cytosol | 1.1.1.21, 1.1.1.139 | HFBJIN_18060 or HFBJIN_19080 | -
Propane-1,2-diol:NAD+ 1-oxidoreductase | NADP + (R)-1,2-Propanediol ⇌ H+ + NADPH + D-Lactaldehyde | cytosol | 1.1.1.21, 1.1.1.139 | HFBJIN_18060 or HFBJIN_19080 | -

Genes: HFBJIN_09995, HFBJIN_12605, HFBJIN_01535, HFBJIN_08115, HFBJIN_18060, HFBJIN_19080